Cardiolipin Biosynthesis CL(i-14:0/24:0/24:0/i-24:0) (SMP0288244, PW290124)

Organism: Homo sapiens
Category: Metabolite Pathway / Metabolic

Reactions among these elements:
1. Dihydroxyacetone phosphate + NADH => Glycerol 3-phosphate + NAD; enzyme: Glycerol-3-phosphate dehydrogenase [NAD(+)], cytoplasmic (GPD1)
2. Isotetradecanoyl-CoA + Glycerol 3-phosphate => Coenzyme A + LysoPA(i-14:0/0:0); enzyme: Glycerol-3-phosphate acyltransferase (GPAM)

Proteins:
Glycerol-3-phosphate dehydrogenase [NAD(+)], cytoplasmic (GPD1, P21695); 1-Acyl-sn-glycerol-3-phosphate acyltransferase epsilon (AGPAT5, Q9NUQ2); Phosphatidate cytidylyltransferase 2 (CDS2, O95674); CDP-diacylglycerol--glycerol-3-phosphate 3-phosphatidyltransferase, mitochondrial (PGS1, Q32NB8); Phosphatidylglycerophosphatase and protein-tyrosine phosphatase 1 (PTPMT1, Q8WUK0); Cardiolipin synthase (CRLS1, Q9UJA2); Glycerol-3-phosphate acyltransferase

Genes in the diagram:
GPAM

Metabolites:
Coenzyme A; Cytidine monophosphate; Cytidine triphosphate; Dihydroxyacetone phosphate; Glycerol 3-phosphate; Hydrogen Ion; Isotetradecanoyl-CoA; LysoPA(i-14:0/0:0); NAD; NADH; PG(16:0/16:0); Phosphate; Pyrophosphate; Tetracosanoyl-CoA  ; Water

Summary:
Cardiolipin (CL) is an important component of the inner mitochondrial membrane where it constitutes about 20% of the total lipid composition. It is essential for the optimal function of numerous enzymes that are involved in mitochondrial energy metabolism (Wikipedia). Cardiolipin biosynthesis occurs mainly in the mitochondria, but there also exists an alternative synthesis route for CDP-diacylglycerol that takes place in the endoplasmic reticulum. This second route may supplement this pathway. All membrane-localized enzymes are coloured dark green in the image. First, dihydroxyacetone phosphate (or glycerone phosphate) from glycolysis is used by the cytosolic enzyme glycerol-3-phosphate dehydrogenase [NAD(+)] to synthesize sn-glycerol 3-phosphate. Second, the mitochondrial outer membrane enzyme glycerol-3-phosphate acyltransferase esterifies an acyl-group to the sn-1 position of sn-glycerol 3-phosphate to form 1-acyl-sn-glycerol 3-phosphate (lysophosphatidic acid or LPA). Third, the enzyme 1-acyl-sn-glycerol-3-phosphate acyltransferase converts LPA into phosphatidic acid (PA or 1,2-diacyl-sn-glycerol 3-phosphate) by esterifying an acyl-group to the sn-2 position of the glycerol backbone. PA is then transferred to the inner mitochondrial membrane to continue cardiolipin synthesis. Fourth, magnesium-dependent phosphatidate cytidylyltransferase catalyzes the conversion of PA into CDP-diacylglycerol. Fifth, CDP-diacylglycerol--glycerol-3-phosphate 3-phosphatidyltransferase synthesizes phosphatidylglycerophosphate (PGP). Sixth, phosphatidylglycerophosphatase and protein-tyrosine phosphatase dephosphorylates PGP to form phosphatidylglycerol (PG). Last, cardiolipin synthase catalyzes the synthesis of cardiolipin by transferring a phosphatidyl group from a second CDP-diacylglycerol to PG. It requires a divalent metal cation cofactor.

References:
PMID 16678169, PMID 21173190, PMID 22409430, PMID 18238778, PMID 16460752, PMID 24549054, PMID 7772607, PMID 14702039, PMID 17974005